LF82 (PaulineGHG/aucomana): guanosine nucleotides degradation II
Organism: an organism or community that the file does not name
4 reactions and 15 genes.

1. 5'-nucleotidase yfbR
   GMP + H2O => guanosine + phosphate  (cytosol)
   Genes: (LF82_2210) or (LF82_2386) or (LF82_3495) or (LF82_3053) or (LF82_626) or (LF82_623) or (LF82_1442) or (LF82_624 and LF82_623 and LF82_626)

2. guanosine hydrolase
   guanosine + H2O => D-ribofuranose + guanine  (cytosol)
   Genes: (LF82_1885) or (LF82_1884)

3. Guanine deaminase
   H+ + H2O + guanine => ammonium + xanthine  (cytosol)
   Genes: LF82_0956

4. Xanthine dehydrogenase
   xanthine + H2O + NAD+ <=> urate + NADH + H+  (cytosol)
   Genes: (LF82_2443) or (LF82_2444) or (LF82_2445) or (LF82_3645)

Genes: LF82_0956, LF82_2210, LF82_2386, LF82_3495, LF82_3053, LF82_626, LF82_623, LF82_1442, LF82_624, LF82_1885, LF82_1884, LF82_2443, LF82_2444, LF82_2445, LF82_3645